phospholipid biosynthesis CL(16:0/16:0/19:0cycv8c/16:1(9Z)) (PW001288)

Organism: Escherichia coli K-12 MG1655
Source: ECMDB

Proteins
1-acyl-sn-glycerol-3-phosphate acyltransferase (plsC, b3018, P26647); Acyl carrier protein (acpP, b1094, P0A6A8); CDP-diacylglycerol--glycerol-3-phosphate 3-phosphatidyltransferase (pgsA, b1912, P0ABF8); CDP-diacylglycerol--serine O-phosphatidyltransferase (pssA, b2585, P23830); Cardiolipin synthase C (clsC, b1046, P75919); Glycerol-3-phosphate acyltransferase (plsB, b4041, P0A7A7); Glycerol-3-phosphate dehydrogenase [NAD(P)+] (gpsA, b3608, P0A6S7); Phosphatidate cytidylyltransferase (cdsA, b0175, P0ABG1); Phosphatidylglycerophosphatase A (pgpA, b0418, P18200); Phosphatidylglycerophosphatase B (pgpB, b1278, P0A924); Phosphatidylserine decarboxylase proenzyme (psd, b4160, P0A8K1)

Metabolites
CDP-DG(19:1(9Z)/18:1(9Z)); CL(16:0/16:0/19:0cycv8c/16:1(9Z)); Carbon dioxide; Coenzyme A; Cytidine monophosphate; Cytidine triphosphate; DG(19:1(9Z)/18:1(9Z)/0:0); Dihydroxyacetone phosphate; Ethanolamine; Glycerol 3-phosphate; Hydrogen ion; L-Serine; LPA(18:1(9Z)/0:0); NADP; NADPH; Octadecenoyl-CoA (N-C18:1CoA); PE(16:1(9Z)/19:iso); PG(16:0/16:0); PGP(16:0/16:0); PGP(18:1(9Z)/18:1(9Z)); PS(16:1(9Z)/19:iso); PS(19:iso/18:1(9Z)); Phosphate; Pyrophosphate; Stearoyl-CoA; Water

Reactions of these enzymes among the pathway's metabolites
1. Dihydroxyacetone phosphate + Hydrogen Ion + NADPH => NADP + Glycerol 3-phosphate; enzyme: Glycerol-3-phosphate dehydrogenase [NAD(P)+] (gpsA)
2. DG(19:1(9Z)/18:1(9Z)/0:0) + Hydrogen Ion + Cytidine triphosphate => Pyrophosphate + CDP-DG(19:1(9Z)/18:1(9Z)); enzyme: Phosphatidate cytidylyltransferase (cdsA)
3. CDP-DG(19:1(9Z)/18:1(9Z)) + Glycerol 3-phosphate => Hydrogen Ion + Cytidine monophosphate + PGP(18:1(9Z)/18:1(9Z)); enzyme: CDP-diacylglycerol--glycerol-3-phosphate 3-phosphatidyltransferase (pgsA)
4. CDP-DG(19:1(9Z)/18:1(9Z)) + Glycerol 3-phosphate => PGP(16:0/16:0) + Cytidine monophosphate + Hydrogen Ion; enzyme: CDP-diacylglycerol--glycerol-3-phosphate 3-phosphatidyltransferase (pgsA)
5. PGP(16:0/16:0) + Water => PG(16:0/16:0) + Phosphate; enzyme: Phosphatidylglycerophosphatase A (pgpA), Phosphatidylglycerophosphatase B (pgpB)